Path2Models BMID000000142601: Glyoxylate and dicarboxylate metabolism
Organism: Burkholderia pseudomallei BPC006
33 reactions and 56 genes.
The model assigns no subsystems; reactions are grouped by the KEGG pathway of their KEGG reaction, so a group may be only a fragment of its pathway. Arrows are two-way because the pipeline did not curate directions.

1. isocitrate hydro-lyase (cis-aconitate-forming), EC 4.2.1.3
   H2O + cis-aconitate(3-) <-> isocitrate(3-)  (intracellular)
   Genes: BPC006_II0277 or BPC006_II2313

2. isocitrate glyoxylate-lyase (succinate-forming), EC 4.1.3.1
   isocitrate(3-) <-> succinate(2-) + glyoxylate  (intracellular)
   Genes: BPC006_I2570

3. acetyl-CoA:glyoxylate C-acetyltransferase (thioester-hydrolysing, carboxymethyl-forming), EC 2.3.3.9, 4.1.3.2
   H2O + acetyl-CoA(4-) + glyoxylate <-> H(+) + CoA + (S)-malate  (intracellular)
   Genes: BPC006_I2575

4. (S)-malate:NAD+ oxidoreductase, EC 1.1.1.299, 1.1.1.37, 1.1.1.38
   H(+) + NADH(2-) + oxaloacetate <-> NAD(+) + (S)-malate  (intracellular)
   Genes: BPC006_II2309

5. D-Glycerate:NAD+ 2-oxidoreductase, EC 1.1.1.26, 1.1.1.29, 1.1.1.79, 1.1.1.81
   H(+) + NADH(2-) + 3-hydroxypyruvate <-> D-glycerate + NAD(+)  (intracellular)
   Genes: BPC006_I0352

6. ATP:(R)-glycerate 3-phosphotransferase, EC 2.7.1.31
   H(+) + 3-phospho-D-glycerate + ADP <-> D-glycerate + ATP  (intracellular)
   Genes: BPC006_I2414 or BPC006_II0166

7. D-Glycerate:NADP+ 2-oxidoreductase, EC 1.1.1.79, 1.1.1.81, 1.1.1.92
   H(+) + 3-hydroxypyruvate + NADPH <-> D-glycerate + NADP(+)  (intracellular)
   Genes: BPC006_I0352

8. (R)-Glycerate:NAD+ oxidoreductase, EC 1.1.1.-, 1.1.1.60
   H(+) + NADH(2-) + 2-hydroxy-3-oxopropanoate <-> D-glycerate + NAD(+)  (intracellular)
   Genes: BPC006_I2344

9. (R)-Glycerate:NADP+ oxidoreductase, EC 1.1.1.60
   H(+) + 2-hydroxy-3-oxopropanoate + NADPH <-> D-glycerate + NADP(+)  (intracellular)
   Genes: BPC006_I2344

10. glycolate:NADP+ oxidoreductase, EC 1.1.1.26, 1.1.1.79
   H(+) + NADPH + glyoxylate <-> glycolate + NADP(+)  (intracellular)
   Genes: BPC006_I0352 or BPC006_I3382 or BPC006_I3383

11. Glycolate:oxygen 2-oxidoreductase, EC 1.1.3.-, 1.1.3.15
   hydrogen peroxide + glyoxylate <-> glycolate + dioxygen  (intracellular)
   Genes: BPC006_I3382 or BPC006_I3383 or BPC006_I0352

12. 2-Phosphoglycolate phosphohydrolase, EC 3.1.3.18
   H2O + 2-phosphonatoglycolate(3-) <-> glycolate + phosphate  (intracellular)
   Genes: BPC006_I2900 or BPC006_I2994 or BPC006_I3635

13. Glycolate:NAD+ oxidoreductase, EC 1.1.1.26, 1.1.1.29, 1.1.1.79
   H(+) + NADH(2-) + glyoxylate <-> glycolate + NAD(+)  (intracellular)
   Genes: BPC006_I0352 or BPC006_I3382 or BPC006_I3383

14. glycolate:acceptor 2-oxidoreductase, EC 1.1.99.14
   AH2 + glyoxylate <-> glycolate + an oxidized electron acceptor  (intracellular)
   Genes: BPC006_I0352 or BPC006_I3382 or BPC006_I3383

15. Formate:NAD+ oxidoreductase, EC 1.2.1.2
   formate + NAD(+) <-> NADH(2-) + CO(2)  (intracellular)
   Genes: BPC006_I2998 or BPC006_I2999 or BPC006_I3000 or BPC006_I3001 or BPC006_II2232 or BPC006_II2233 or BPC006_II2234 or BPC006_II2235

16. Oxalate carboxy-lyase, EC 4.1.1.2
   H(+) + oxalate(2-) <-> CO(2) + formate  (intracellular)
   Genes: BPC006_II1342

17. glyoxylate carboxy-lyase (dimerizing; tartronate-semialdehyde-forming), EC 4.1.1.47
   H(+) + 2 glyoxylate <-> CO(2) + 2-hydroxy-3-oxopropanoate  (intracellular)
   Genes: BPC006_I2342

18. hydroxypyruvate aldose-ketose-isomerase, EC 5.3.1.22
   3-hydroxypyruvate <-> 2-hydroxy-3-oxopropanoate  (intracellular)
   Genes: BPC006_I2343 or BPC006_II1905

19. glycine synthase, EC 1.4.4.2, 1.8.1.4, 2.1.2.10
   glycine + (6S)-5,6,7,8-tetrahydrofolate + NAD(+) <-> NADH(2-) + CO(2) + NH4(+) + (6R)-5,10-methylenetetrahydrofolate  (intracellular)
   Genes: BPC006_I4034 or BPC006_I4033

20. 5,10-Methylenetetrahydrofolate:glycine hydroxymethyltransferase, EC 2.1.2.1
   (6R)-5,10-methylenetetrahydrofolate + H2O + glycine <-> L-serine + (6S)-5,6,7,8-tetrahydrofolate  (intracellular)
   Genes: BPC006_I3279 or BPC006_II0785 or BPC006_I4033

21. L-Serine:glyoxylate aminotransferase, EC 2.6.1.45
   L-serine + glyoxylate <-> glycine + 3-hydroxypyruvate  (intracellular)
   Genes: BPC006_I3279 or BPC006_II0785

22. 10-Formyltetrahydrofolate amidohydrolase, EC 3.5.1.10
   H2O + 10-formyltetrahydrofolate(2-) <-> H(+) + formate + (6S)-5,6,7,8-tetrahydrofolate  (intracellular)
   Genes: BPC006_I0598 or BPC006_II0796

23. N-Formyl-L-kynurenine amidohydrolase, EC 3.5.1.9
   H(+) + L-kynurenine zwitterion + formate <-> N-formyl-L-kynurenine zwitterion + H2O  (intracellular)
   Genes: BPC006_I0887

24. meso-tartrate:NAD+ oxidoreductase, EC 1.1.1.93, 1.3.1.7
   H(+) + NADH(2-) + 2-hydroxy-3-oxosuccinate(2-) <-> (2R,3S)-tartrate + NAD(+)  (intracellular)
   Genes: BPC006_II0012

25. R06180, EC 1.1.1.93
   H(+) + NADH(2-) + 2-hydroxy-3-oxosuccinate(2-) <-> NAD(+) + L-tartrate  (intracellular)
   Genes: BPC006_II0012

26. L-Glutamate:ammonia ligase (ADP-forming), EC 6.3.1.2
   H(+) + L-glutamine zwitterion + ADP + phosphate <-> NH4(+) + ATP + L-glutamate  (intracellular)
   Genes: BPC006_I2733 or BPC006_I2754 or BPC006_II0681 or BPC006_II0889

27. hydrogen-peroxide:hydrogen-peroxide oxidoreductase, EC 1.11.1.21, 1.11.1.6
   2 H2O + dioxygen <-> 2 hydrogen peroxide  (intracellular)
   Genes: BPC006_I0084 or BPC006_II1382 or BPC006_II2941

28. D-Ribulose 1,5-bisphosphate oxygenase, EC 4.1.1.-, 4.1.1.39
   2 H(+) + 3-phospho-D-glycerate + 2-phosphonatoglycolate(3-) <-> D-ribulose 1,5-bisphosphate(4-) + dioxygen  (intracellular)
   Genes: BPC006_I3955 or BPC006_II2366

29. (R)-3-Hydroxybutanoyl-CoA:NADP+ oxidoreductase, EC 1.1.1.36
   H(+) + acetoacetyl-CoA(4-) + NADPH <-> (R)-3-hydroxybutanoyl-CoA(4-) + NADP(+)  (intracellular)
   Genes: BPC006_I2246 or BPC006_II2563

30. 4-hydroxy-2-oxoglutarate glyoxylate-lyase (pyruvate-forming), EC 4.1.1.3, 4.1.2.14, 4.1.3.16
   pyruvate + glyoxylate <-> 4-hydroxy-2-oxoglutarate(2-)  (intracellular)
   Genes: BPC006_I3489

31. citrate hydro-lyase (cis-aconitate-forming), EC 4.2.1.3, 4.2.1.4
   H2O + cis-aconitate(3-) <-> citrate  (intracellular)
   Genes: BPC006_II0277 or BPC006_II2313

32. acetyl-CoA:oxaloacetate C-acetyltransferase (thioester-hydrolysing), EC 2.3.3.1, 2.3.3.3, 4.1.3.7
   H2O + acetyl-CoA(4-) + oxaloacetate <-> H(+) + CoA + citrate  (intracellular)
   Genes: BPC006_I0935 or BPC006_II2302 or BPC006_II2200 or BPC006_II2310 or BPC006_II2870

33. Acetyl-CoA:acetyl-CoA C-acetyltransferase, EC 2.3.1.16, 2.3.1.9
   CoA + acetoacetyl-CoA(4-) <-> 2 acetyl-CoA(4-)  (intracellular)
   Genes: BPC006_I0071 or BPC006_I0403 or BPC006_I2241 or BPC006_I2247 or BPC006_I2374

Genes: BPC006_II0277, BPC006_II2313, BPC006_I0935, BPC006_II2302, BPC006_II2200, BPC006_II2310, BPC006_II2870, BPC006_II2309, BPC006_I0071, BPC006_I0403, BPC006_I2241, BPC006_I2247, BPC006_I2374, BPC006_I2733, BPC006_I2754, BPC006_II0681, BPC006_II0889, BPC006_I2414, BPC006_II0166, BPC006_I3279, BPC006_II0785, BPC006_I4033, BPC006_I0352, BPC006_I0887, BPC006_I2575, BPC006_I2343, BPC006_II1905, BPC006_I3489, BPC006_I2570, BPC006_I0598, BPC006_II0796, BPC006_I3382, BPC006_I3383, BPC006_II1342, BPC006_I2998, BPC006_I2999, BPC006_I3000, BPC006_I3001, BPC006_II2232, BPC006_II2233, BPC006_II2234, BPC006_II2235, BPC006_I2344, BPC006_I2342, BPC006_II0012, BPC006_I2900, BPC006_I2994, BPC006_I3635, BPC006_I2246, BPC006_II2563, BPC006_I4034, BPC006_I0084, BPC006_II1382, BPC006_II2941, BPC006_I3955, BPC006_II2366